Vitamin B2 metabolism in Escherichia coli str clone D i14
Subsystem of AGORA2 Escherichia coli str clone D i14, a genome-scale metabolic model of Escherichia coli str clone D i14, version 2.01. It holds 14 reactions and 16 genes.

1. 3,4-Dihydroxy-2-butanone-4-phosphate synthase, EC 4.1.99.12
   D-ribulose 5-phosphate(2-) => 3,4-dihydroxy-2-butanone 4-phosphate + Formate + H+  (cytosol)
   Genes: 885275.3.3350_6.peg

2. riboflavin synthase, EC 2.5.1.9
   4-(1-D-Ribitylamino)-5-aminouracil + 3,4-dihydroxy-2-butanone 4-phosphate => 6,7-Dimethyl-8-(1-D-ribityl)lumazine + 2 H2O + phosphate  (cytosol)
   Genes: 885275.3.487_8.peg

3. riboflavin synthase, EC 2.5.1.9
   2 6,7-Dimethyl-8-(1-D-ribityl)lumazine => 4-(1-D-Ribitylamino)-5-aminouracil + Riboflavin  (cytosol)
   Genes: 885275.3.1803_10.peg

4. Riboflavin Kinase, EC 2.7.1.26
   ATP + Riboflavin => ADP + FMN + H+  (cytosol)
   Genes: 885275.3.22_19_17.peg

5. FMN Adenylyltransferase, EC 2.7.7.2
   ATP + FMN + H+ => FAD + Diphosphate  (cytosol)
   Genes: 885275.3.22_19_17.peg

6. FMN reductase, EC 1.5.1.29
   FMN + H+ + NADH => Reduced FMN + NAD+  (cytosol)
   Genes: I14_RS04885

7. diaminohydroxyphosphoribosylaminopryrimidine deaminase (25drapp), EC 3.5.4.26
   2,5-Diamino-6-(ribosylamino)-4-(3H)-pyrimidinone 5-phosphate + H2O + H+ => 5-Amino-6-(5-phosphoribosylamino)uracil + Ammonium  (cytosol)
   Genes: 885275.3.486_2_5.peg

8. 5-amino-6-(5-phosphoribosylamino)uracil reductase, EC 1.1.1.193
   5-Amino-6-(5-phosphoribosylamino)uracil + H+ + NADPH => 5-Amino-6-(5-phosphoribitylamino)uracil + NADP+  (cytosol)
   Genes: 885275.3.486_2_5.peg

9. pyrimidine phosphatase, EC 3.1.3.-
   5-Amino-6-(5-phosphoribitylamino)uracil + H2O => 4-(1-D-Ribitylamino)-5-aminouracil + phosphate  (cytosol)

10. Ferroxidase, EC 1.16.3.1
   4 Fe2+ + 4 H+ + O2 => 4 Fe3+ + 2 H2O  (cytosol)
   Genes: I14_RS04265

11. GTP cyclohydrolase II, EC 3.5.4.25
   GTP + 3 H2O => 2,5-Diamino-6-hydroxy-4-(5-phosphoribosylamino)-pyrimidine + Formate + 2 H+ + Diphosphate  (cytosol)
   Genes: 885275.3.1508.peg

12. diaminohydroxyphosphoribosylaminopyrimidine deaminase, EC 3.5.4.26
   2,5-Diamino-6-hydroxy-4-(5-phosphoribosylamino)-pyrimidine + H2O + H+ => 5-Amino-6-(5-phosphoribosylamino)uracil + Ammonium  (cytosol)
   Genes: I14_RS02450 and I14_RS02450

13. GTP diphosphokinase, EC 2.7.6.5
   ATP + GTP => AMP + Guanosine 3-diphosphate 5-triphosphate + H+  (cytosol)
   Genes: I14_RS15205 or I14_RS20350

14. 5-Nucleotidase (dTMP), EC 3.1.3.35, 3.1.3.5, 3.1.3.89
   H2O + NMN => phosphate + N-Ribosylnicotinamide  (cytosol)
   Genes: (I14_RS22090 or I14_RS22095 or I14_RS02785 or I14_RS22105) or I14_RS22830